Pathway: One carbon pool by folate - Candidatus Kinetoplastidibacterium crithidiae (ex Angomonas deanei ATCC 30255)
KEGG pathway kci00670
Organism: Candidatus Kinetoplastidibacterium crithidiae (ex Angomonas deanei ATCC 30255) (Prokaryotes > Bacteria > Betaproteobacteria > Kinetoplastidibacterium)
Projected from a reference pathway through KEGG orthologs, so not all of it need apply to this organism.
Class: Metabolism > Metabolism of cofactors and vitamins

## C1-unit interconversion, prokaryotes (module M00140, partly present)
1) Tetrahydrofolate <=> 5,10-Methylenetetrahydrofolate. 5,10-Methylenetetrahydrofolate + Glycine + H2O <=> Tetrahydrofolate + L-Serine (R00945, EC 2.1.2.1). Catalysed by glycine hydroxymethyltransferase: glyA (CKCE_0459).
2) 5,10-Methylenetetrahydrofolate <=> 5,10-Methenyltetrahydrofolate. 5,10-Methylenetetrahydrofolate + NADP+ <=> 5,10-Methenyltetrahydrofolate + NADPH (R01220, EC 1.5.1.5). Catalysed by methylenetetrahydrofolate dehydrogenase (NADP+) / methenyltetrahydrofolate cyclohydrolase: folD (CKCE_0328).
3) 5,10-Methenyltetrahydrofolate <=> 10-Formyltetrahydrofolate. 5,10-Methenyltetrahydrofolate + H2O <=> 10-Formyltetrahydrofolate + H+ (R01655, EC 3.5.4.9). Catalysed by methylenetetrahydrofolate dehydrogenase (NADP+) / methenyltetrahydrofolate cyclohydrolase: folD.
4) 10-Formyltetrahydrofolate <=> Tetrahydrofolate. Reaction R00943. No gene is listed for this step.

## Further reactions
- L-Methionine => S-Adenosyl-L-methionine. Orthophosphate + Diphosphate + S-Adenosyl-L-methionine <=> ATP + L-Methionine + H2O (R00177, EC 2.5.1.6). Catalysed by S-adenosylmethionine synthetase: CKCE_0534.
- 5,10-Methylenetetrahydrofolate <=> Dihydrofolate. dUMP + 5,10-Methylenetetrahydrofolate <=> Dihydrofolate + dTMP (R02101, EC 2.1.1.45). Catalysed by thymidylate synthase: thyA (CKCE_0702).
- Dihydrofolate <=> Tetrahydrofolate. Tetrahydrofolate + NAD+ <=> Dihydrofolate + NADH + H+ (R00936, EC 1.5.1.3). Catalysed by dihydrofolate reductase: folA (CKCE_0701).
- Dihydrofolate <=> Tetrahydrofolate. Tetrahydrofolate + NADP+ <=> Dihydrofolate + NADPH + H+ (R00939, EC 1.5.1.3). Catalysed by dihydrofolate reductase: folA.
- Folinic acid => 5,10-Methenyltetrahydrofolate. ATP + Folinic acid + H+ <=> ADP + Orthophosphate + 5,10-Methenyltetrahydrofolate (R02301, EC 6.3.3.2). Catalysed by 5-formyltetrahydrofolate cyclo-ligase: CKCE_0533.
- 5,10-Methenyltetrahydrofolate => Tetrahydrofolate. 5'-Phosphoribosylglycinamide + 5,10-Methenyltetrahydrofolate + H2O <=> 5'-Phosphoribosyl-N-formylglycinamide + Tetrahydrofolate (R04326, EC 2.1.2.2). Catalysed by phosphoribosylglycinamide formyltransferase 1: purN (CKCE_0393).
- 10-Formyltetrahydrofolate <=> Tetrahydrofolate. 10-Formyltetrahydrofolate + 5'-Phosphoribosylglycinamide <=> Tetrahydrofolate + 5'-Phosphoribosyl-N-formylglycinamide (R04325, EC 2.1.2.2). Catalysed by phosphoribosylglycinamide formyltransferase 1: purN.
- 10-Formyltetrahydrofolate <=> Tetrahydrofolate. 10-Formyltetrahydrofolate + 1-(5'-Phosphoribosyl)-5-amino-4-imidazolecarboxamide <=> Tetrahydrofolate + 1-(5'-Phosphoribosyl)-5-formamido-4-imidazolecarboxamide (R04560, EC 2.1.2.3). Catalysed by phosphoribosylaminoimidazolecarboxamide formyltransferase / IMP cyclohydrolase: purH (CKCE_0073).
- Folate => Tetrahydrofolate. Tetrahydrofolate + 2 NAD+ <=> Folate + 2 NADH + 2 H+ (R00937, EC 1.5.1.3). Catalysed by dihydrofolate reductase: folA.
- Folate => Tetrahydrofolate. Tetrahydrofolate + 2 NADP+ <=> Folate + 2 NADPH + 2 H+ (R00940, EC 1.5.1.3). Catalysed by dihydrofolate reductase: folA.
- Folate <=> Dihydrofolate. Dihydrofolate + NAD+ <=> Folate + NADH + H+ (R02235, EC 1.5.1.3). Catalysed by dihydrofolate reductase: folA.
- Folate <=> Dihydrofolate. Dihydrofolate + NADP+ <=> Folate + NADPH + H+ (R02236, EC 1.5.1.3). Catalysed by dihydrofolate reductase: folA.

## Other genes on the map
- odhL (CKCE_0179): dihydrolipoamide dehydrogenase [K00382; EC 1.8.1.4]
- CKCE_0325: dihydrolipoamide dehydrogenase [K00382; EC 1.8.1.4]
